Heme synthesis in Bacteroides vulgatus ERR2221272
Subsystem of AGORA2 Bacteroides vulgatus ERR2221272, a genome-scale metabolic model of Bacteroides vulgatus ERR2221272, version 2.01. It holds 4 reactions.

1. glutamate-1-semialdehyde aminotransferase, EC 5.4.3.8
   L-Glutamate 1-semialdehyde <-> 5-Amino-4-oxopentanoate  (cytosol)

2. Porphobilinogen Synthase, EC 4.2.1.24
   2 5-Amino-4-oxopentanoate -> 2 H2O + H+ + Porphobilinogen  (cytosol)

3. Hydroxymethylbilane Synthase, EC 2.5.1.61, 4.3.1.8
   H2O + 4 Porphobilinogen -> Hydroxymethylbilane + 4 Ammonium  (cytosol)

4. Uroporphyrinogen-Iii Synthase, EC 4.2.1.75
   Hydroxymethylbilane -> H2O + Uroporphyrinogen III  (cytosol)